Drug metabolism in Escherichia coli DEC1A
Subsystem of AGORA2 Escherichia coli DEC1A, a genome-scale metabolic model of Escherichia coli DEC1A, version 2.01. It holds 182 reactions and 4 genes.

reaction | equation | compartment | EC | gene rule | PMID
1-hydroxy S-ibuprofen beta-glucuronidase | 1-hydroxy S-ibuprofen-glucuronide + H2O → 1-hydroxy S-ibuprofen + D-glucuronate + H+ | cytosol | - | 868133.3.1817_56.peg | -
1-OH-midazolam-glucuronide beta-glucuronidase | 1-OH-midazolam-glucuronide + H2O → 1-OH-midazolam + D-glucuronate | cytosol | - | 868133.3.1817_56.peg | -
2-hydroxy-atorvastatin-acyl-glucuronide beta-glucuronidase | 2-hydroxy-atorvastatin-acyl-glucuronide + H2O → 2-hydroxy-atorvastatin-acid / ortho-hydroxy-atorvastatin acid + D-glucuronate + H+ | cytosol | - | 868133.3.1817_56.peg | -
2-hydroxy-atorvastatin-lactone-glucuronide beta-glucuronidase | 2-hydroxy-atorvastatin-lactone-glucuronide + H2O → 2-hydroxy-atorvastatin-lactone / ortho-hydroxy-atorvastatin lactone + D-glucuronate | cytosol | - | 868133.3.1817_56.peg | -
2-hydroxy-S-ibuprofen beta-glucuronidase | 2-hydroxy S-ibuprofen-glucuronide + H2O → 2-hydroxy-S-ibuprofen + D-glucuronate + H+ | cytosol | - | 868133.3.1817_56.peg | -
2-Hydroxy Carbamazepine Glucuronide beta-glucuronidase | 2-Hydroxy Carbamazepine Glucuronide + H2O → 2-Hydroxycarbamazepine + D-glucuronate | cytosol | - | 868133.3.1817_56.peg | -
2-Hydroxymetronidazole Glucuronide beta-glucuronidase | 2-Hydroxymetronidazole Glucuronide + H2O → 2-Hydroxymetronidazole + D-glucuronate | cytosol | - | 868133.3.1817_56.peg | -
3-hydroxy S-ibuprofen beta-glucuronidase | 3-hydroxy S-ibuprofen-glucuronide + H2O → 3-hydroxy S-ibuprofen + D-glucuronate + H+ | cytosol | - | 868133.3.1817_56.peg | -
3-Hydroxy Carbamazepine Glucuronide beta-glucuronidase | 3-Hydroxy Carbamazepine Glucuronide + H2O → 3-Hydroxycarbamazepine + D-glucuronate | cytosol | - | 868133.3.1817_56.peg | -
3-Hydroxydesloratadine Glucuronide beta-glucuronidase | 3-Hydroxydesloratadine Glucuronide + H2O → 3-Hydroxydesloratadine + D-glucuronate | cytosol | - | 868133.3.1817_56.peg | -
3-Hydroxy N-Desethylamiodarone Glucuronide (3-Hydroxy_MDEA_Glc) (M15) beta-glucuronidase | 3-Hydroxy N-Desethylamiodarone Glucuronide (3-Hydroxy_MDEA_Glc) (M15) + H2O → 3-Hydroxy N-Desethylamiodarone (3-Hydroxy_MDEA) (M8) + D-glucuronate | cytosol | - | 868133.3.1817_56.peg | -
3-Hydroxymorphinan O-Glucuronide beta-glucuronidase | 3-Hydroxymorphinan O-Glucuronide + H2O → 3-Hydroxymorphinan + D-glucuronate | cytosol | - | 868133.3.1817_56.peg | -
4-Dehydroxytempol 1-O-Glucuronide beta-glucuronidase | 4-Dehydroxytempol 1-O-Glucuronide + H2O → 4-Dehydroxytempol + D-glucuronate + H+ | cytosol | - | 868133.3.1817_56.peg | -
4-OH-midazolam-glucuronide beta-glucuronidase | 4-OH-midazolam-glucuronide + H2O → 4-OH-midazolam + D-glucuronate | cytosol | - | 868133.3.1817_56.peg | -
4-Hydroxydiclofenac Glucuronide beta-glucuronidase | 4-Hydroxydiclofenac Glucuronide + H2O → 4-Hydroxydiclofenac + D-glucuronate + H+ | cytosol | - | 868133.3.1817_56.peg | -
4-Hydroxybenzyl Ketoprofen Glucuronide beta-glucuronidase | 4-Hydroxybenzyl Ketoprofen Glucuronide + H2O → 4-Hydroxybenzyl Ketoprofen + D-glucuronate + H+ | cytosol | - | 868133.3.1817_56.peg | -
4-Hydroxy Levamisole Glucuronide beta-glucuronidase | 4-Hydroxy Levamisole Glucuronide + H2O → 4-Hydroxy Levamisole (M1) + D-glucuronate | cytosol | - | 868133.3.1817_56.peg | -
4-Hydroxymethamphetamine Glucuronide beta-glucuronidase | 4-Hydroxymethamphetamine Glucuronide + H2O → 4-Hydroxymethamphetamine + D-glucuronate + H+ | cytosol | - | 868133.3.1817_56.peg | -
4-Hydroxypropranolol Glucuronide beta-glucuronidase | 4-Hydroxypropranolol Glucuronide + H2O → 4-Hydroxypropanolol + D-glucuronate | cytosol | - | 868133.3.1817_56.peg | -
4-Hydroxy Triazolam Glucuronide beta-glucuronidase | 4-Hydroxy Triazolam Glucuronide + H2O → 4-Hydroxytriazolam + D-glucuronate | cytosol | - | 868133.3.1817_56.peg | -
4-Hydroxyvoriconazole Glucuronide beta-glucuronidase | 4-Hydroxyvoriconazole Glucuronide + H2O → 4-Hydroxyvoriconazole + D-glucuronate + H+ | cytosol | - | 868133.3.1817_56.peg | -
Dihydrouracil Dehydrogenase (NADP) (5,6-dihydro-fluorouracil) | 5,6-Dihydro-5-fluorouracil + NADP+ ⇌ 5-Fluorouracil + H+ + NADPH | cytosol | - | 868133.3.2536_36.peg | -
5-hydroxy-fluvastatin-glucuronide beta-glucuronidase | 5-hydroxy-fluvastatin-glucuronide + H2O → 5-hydroxy-fluvastatin + D-glucuronate | cytosol | - | 868133.3.1817_56.peg | -
5-Hydroxy-Sulfapyridine-O-Glucuronide beta-glucuronidase | 5-Hydroxy-Sulfapyridine-O-Glucuronide + H2O → 5-Hydroxy-Sulfapyridine + D-glucuronate + H+ | cytosol | - | 868133.3.1817_56.peg | -
6-beta-OH-gliclazide-glucuronide beta-glucuronidase | 6-beta-OH-gliclazide-glucuronide + H2O → 6-beta-OH-gliclazide + D-glucuronate | cytosol | - | 868133.3.1817_56.peg | -
6-hydroxy-fluvastatin-glucuronide beta-glucuronidase | 6-hydroxy-fluvastatin-glucuronide + H2O → 6-hydroxy-fluvastatin + D-glucuronate | cytosol | - | 868133.3.1817_56.peg | -
7-beta-OH-gliclazide beta-glucuronidase | 7-beta-OH-gliclazide-glucuronide + H2O → 7-beta-OH-gliclazide + D-glucuronate | cytosol | - | 868133.3.1817_56.peg | -
7-hydroxy-Efavirenz Glucuronide beta-glucuronidase | 7-hydroxy-Efavirenz Glucuronide + H2O → 7-hydroxy-Efavirenz + D-glucuronate + H+ | cytosol | - | 868133.3.1817_56.peg | -
8 14-Dihydroxyefavirenz Glucuronide beta-glucuronidase | 8,14-Dihydroxyefavirenz Glucuronide + H2O → 8,14-Dihydroxyefavirenz + D-glucuronate + H+ | cytosol | - | 868133.3.1817_56.peg | -
8-hydroxy-Efavirenz Glucuronide beta-glucuronidase | 8-hydroxy-Efavirenz Glucuronide + H2O → 8-hydroxy-Efavirenz + D-glucuronate + H+ | cytosol | - | 868133.3.1817_56.peg | -
5-aminosalicylic acid acetylation | 5-Aminosalicylic Acid (Mesalamine) + Acetyl-CoA → N-Acetyl-5-Aminosalicylic Acid + CoA | cytosol | - | 868133.3.1683_48.peg | -
Acetaminophen glucuronide beta-glucuronidase | Acetaminophen glucuronide + H2O → acetaminophen/ paracetamol + D-glucuronate | cytosol | - | 868133.3.1817_56.peg | -
Acetaminophen Glucuronide beta-glucuronidase | Acetaminophen Glucuronide + H2O → acetaminophen/ paracetamol + D-glucuronate | cytosol | - | 868133.3.1817_56.peg | -
Acetyl 4-Aminobenzoylglycine Glucuronide beta-glucuronidase | Acetyl 4-Aminobenzoylglycine Glucuronide + H2O → Acetyl 4-Aminobenzoylglycine + D-glucuronate | cytosol | - | 868133.3.1817_56.peg | -
Glycerone Phosphate Phosphohydrolase (Fostamatinib), periplasmatic | O2 [periplasm] + R788 (Fostamatinib) [periplasm] → CO2 [periplasm] + H+ [cytosol] + phosphate [cytosol] + R406 [periplasm] | several | - | - | -
4-Hydroxyalprazolam Glucuronide beta-glucuronidase | 4-Hydroxyalprazolam Glucuronide + H2O → 4-Hydroxyalprazolam + D-glucuronate | cytosol | - | 868133.3.1817_56.peg | -
Alpha-Hydroxyalprazolam Glucuronide beta-glucuronidase | Alpha-Hydroxyalprazolam Glucuronide + H2O → Alpha-Hydroxyalprazolam + D-glucuronate | cytosol | - | 868133.3.1817_56.peg | -
Desmethylalfentanil Glucuronide (AM14 Glucuronide) beta-glucuronidase | Desmethylalfentanil Glucuronide (AM14 Glucuronide) + H2O → Desmethylalfentanil (AM14) + D-glucuronate + H+ | cytosol | - | 868133.3.1817_56.peg | -
AM1c-glucuronide (cyclosporine) beta-glucuronidase | AM1c-glucuronide (cyclosporine) + H2O → AM1c (cyclosporine) + D-glucuronate | cytosol | - | 868133.3.1817_56.peg | -
N-(4-Hydroxyphenyl)Propanamide Glucuronide (AM5 Glucuronide) beta-glucuronidase | N-(4-Hydroxyphenyl)Propanamide Glucuronide (AM5 Glucuronide) + H2O → N-(4-Hydroxyphenyl)Propanamide (AM5) + D-glucuronate + H+ | cytosol | - | 868133.3.1817_56.peg | -
Desmethylnoralfentanil Glucuronide (AM6 Glucuronide) beta-glucuronidase | Desmethylnoralfentanil Glucuronide (AM6 Glucuronide) + H2O → Desmethylnoralfentanil (AM6) + D-glucuronate + H+ | cytosol | - | 868133.3.1817_56.peg | -
Carboxylamiodarone Glucuronide (M19) beta-glucuronidase | Carboxylamiodarone Glucuronide (M19) + H2O → Carboxylamiodarone (M12) + D-glucuronate + H+ | cytosol | - | 868133.3.1817_56.peg | -
Amiodarone Glucuronide (M16) beta-glucuronidase | Amiodarone Glucuronide (M16) + H2O → Amiodarone + D-glucuronate + H+ | cytosol | - | 868133.3.1817_56.peg | -
Amantadine M6 Glucuronide beta-glucuronidase | Amantadine M6 Glucuronide + H2O → Oxidation Product Of M3 M6 + D-glucuronate | cytosol | - | 868133.3.1817_56.peg | -
4-Aminobenzoylglycine Glucuronide beta-glucuronidase | 4-Aminobenzoylglycine Glucuronide + H2O → 4-Aminobenzoylglycine + D-glucuronate | cytosol | - | 868133.3.1817_56.peg | -
atorvastatin-acyl-glucuronide / G2 beta-glucuronidase | atorvastatin-acyl-glucuronide / G2 → atorvastatin-lactone + D-glucuronate | cytosol | - | 868133.3.1817_56.peg | -
atorvastatin-ether-glucuronide -G1 beta-glucuronidase | atorvastatin-ether-glucuronide -G1 + 2 H2O → atorvastatin-acid + 2 D-glucuronate | cytosol | - | 868133.3.1817_56.peg | -
atorvastatin-lactone-ether-glucuronide / G3 beta-glucuronidase | atorvastatin-lactone-ether-glucuronide / G3 + H2O → atorvastatin-lactone + D-glucuronate | cytosol | - | 868133.3.1817_56.peg | -
Bis-(P-Hydroxy-Phenyl)-Pyridyl-2-Methane Glucuronide beta-glucuronidase | Bis-(P-Hydroxy-Phenyl)-Pyridyl-2-Methane Glucuronide + H2O → (Bis-(P-Hydroxyphenyl)-Pyridyl-2-Methane + D-glucuronate + H+ | cytosol | - | 868133.3.1817_56.peg | -
BILR M10 beta-glucuronidase | BILR M10 + H2O → BILR 355 + D-glucuronate + H+ | cytosol | - | 868133.3.1817_56.peg | -
BILR M12 beta-glucuronidase | BILR M12 + H2O → BILR M7 + D-glucuronate + H+ | cytosol | - | 868133.3.1817_56.peg | -
BILR M15 beta-glucuronidase | BILR M15 + H2O → BILR M14 + D-glucuronate + H+ | cytosol | - | 868133.3.1817_56.peg | -
BILR M16 beta-glucuronidase | BILR M16 + H2O → BILR 355 + D-glucuronate + H+ | cytosol | - | 868133.3.1817_56.peg | -
Bosentan Glucuronide beta-glucuronidase | Bosentan Glucuronide + H2O → Bosentan + D-glucuronate + H+ | cytosol | - | 868133.3.1817_56.peg | -
Benzoic Acid Glucuronide beta-glucuronidase | Benzoic Acid Glucuronide + H2O → benzoate + D-glucuronate + H+ | cytosol | - | 868133.3.1817_56.peg | -
S-carboxy ibuprofen beta-glucuronidase | S-carboxy ibuprofen glucuronide + H2O → S-carboxy ibuprofen + D-glucuronate + H+ | cytosol | - | 868133.3.1817_56.peg | -
Carbamazepine Glucuronide beta-glucuronidase | Carbamazepine Glucuronide + H2O → Carbamazepine + D-glucuronate | cytosol | - | 868133.3.1817_56.peg | -
Cytochrome Cbb3 oxidase (Ubiquinol), periplasmatic | 4 H+ [cytosol] + 0.5 O2 [cytosol] + Ubiquinol-8 [cytosol] → H2O [cytosol] + 4 H+ [periplasm] + Ubiquinone-8 [cytosol] | several | - | - | -
CD6168 Glucuronide beta-glucuronidase | CD6168 Glucuronide + H2O → CD6168 + D-glucuronate + 2 H+ | cytosol | - | 868133.3.1817_56.peg | -
Chloramphenicol 3-Glucuronide beta-glucuronidase | Chloramphenicol 3-Glucuronide + H2O → Chloramphenicol + D-glucuronate | cytosol | - | 868133.3.1817_56.peg | -
Carboxycelecoxib Glucuronide beta-glucuronidase | Carboxycelecoxib Glucuronide + H2O → Carboxycelecoxib + D-glucuronate + H+ | cytosol | - | 868133.3.1817_56.peg | -
Celecoxib Glucuronide beta-glucuronidase | Celecoxib Glucuronide + H2O → Celecoxib + D-glucuronate | cytosol | - | 868133.3.1817_56.peg | -
Clopidogrel Acyl-Beta-D-Glucuronide beta-glucuronidase | Clopidogrel Acyl-Beta-D-Glucuronide + H2O → Clopidogrel Carboxylic Acid + D-glucuronate | cytosol | - | 868133.3.1817_56.peg | -
cerivastatin-M1-glucuronide beta-glucuronidase | cerivastatin-M1-glucuronide + H2O → cerivastatin-M1 + D-glucuronate | cytosol | - | 868133.3.1817_56.peg | -
cerivastatin-M23-glucuronide beta-glucuronidase | cerivastatin-M23-glucuronide + H2O → cerivastatin-M23 + D-glucuronate | cytosol | - | 868133.3.1817_56.peg | -
Deaminated Amiodarone Glucuronide (M14) beta-glucuronidase | Deaminated Amiodarone Glucuronide (M14) + H2O → Deaminated Amiodarone (M5) + D-glucuronate | cytosol | - | 868133.3.1817_56.peg | -
Diclofenac Acyl Glucuronide beta-glucuronidase | Diclofenac Acyl Glucuronide + H2O → Diclofenac + D-glucuronate + H+ | cytosol | - | 868133.3.1817_56.peg | -
Di-N-Desethylamiodarone Glucuronide Conjugate (DDEA_Glc) beta-glucuronidase | Di-N-Desethylamiodarone Glucuronide Conjugate (DDEA_Glc) + H2O → Di-N-Desethylamiodarone (DDEA) + D-glucuronate | cytosol | - | 868133.3.1817_56.peg | -
Desmethylastemozole Glucuronide beta-glucuronidase | Desmethylastemozole Glucuronide + H2O → Desmethylastemizole + D-glucuronate | cytosol | - | 868133.3.1817_56.peg | -
Digoxin 16-Glucuronide beta-glucuronidase | Digoxin 16-Glucuronide + H2O → Digoxin + D-glucuronate + H+ | cytosol | - | 868133.3.1817_56.peg | -
Deleobuvir Glucuronide beta-glucuronidase | Deleobuvir Glucuronide + H2O → Deleobuvir + D-glucuronate + 2 H+ | cytosol | - | 868133.3.1817_56.peg | -
Donepezil Metabolite M11 beta-glucuronidase | Donepezil Metabolite M11 + H2O → 6-O-Desmethyldonepezil + D-glucuronate | cytosol | - | 868133.3.1817_56.peg | -
Donepezil Metabolite M12 beta-glucuronidase | Donepezil Metabolite M12 + H2O → 5-O-Desmethyl Donepezil + D-glucuronate | cytosol | - | 868133.3.1817_56.peg | -
Donepezil Metabolite M13 beta-glucuronidase | Donepezil Metabolite M13 + H2O → Donepezil Metabolite M9 + D-glucuronate | cytosol | - | 868133.3.1817_56.peg | -
Donepezil Metabolite M14 beta-glucuronidase | Donepezil Metabolite M14 + H2O → Donepezil Metabolite M9 + D-glucuronate | cytosol | - | 868133.3.1817_56.peg | -
Etravarine Dihydroxylated Glucuronide beta-glucuronidase | Etravarine Dihydroxylated Glucuronide + H2O → Etravarine Dihydroxylated (M4, M5, M6) + D-glucuronate + H+ | cytosol | - | 868133.3.1817_56.peg | -
Dihydroxyvoriconazole Glucuronide beta-glucuronidase | Dihydroxyvoriconazole Glucuronide + H2O → Dihydroxyvoriconazole + D-glucuronate + H+ | cytosol | - | 868133.3.1817_56.peg | -
Dextrorphan O-Glucuronide beta-glucuronidase | Dextrorphan O-Glucuronide + H2O → Dextrorphan + D-glucuronate + H+ | cytosol | - | 868133.3.1817_56.peg | -
Efavirenz Glucuronide beta-glucuronidase | Efavirenz Glucuronide + H2O → Efavirenz + D-glucuronate + H+ | cytosol | - | 868133.3.1817_56.peg | -
Eltrombopag Glucuronide (M2) beta-glucuronidase | Eltrombopag Glucuronide (M2) + H2O → Eltrombopag + D-glucuronate + H+ | cytosol | - | 868133.3.1817_56.peg | -
Eltrombopag M4 (Glucuronide Conjugate) beta-glucuronidase | Eltrombopag M4 (Glucuronide Conjugate) + H2O → D-glucuronate + H+ + Sb_Y (Intermediate Of M4) | cytosol | - | 868133.3.1817_56.peg | -
Estradiol-17-glucuronide beta-glucuronidase | 17beta-estradiol 3-glucosiduronic acid + H2O → Estradiol c + D-glucuronate + H+ | cytosol | - | 868133.3.1817_56.peg | -
Estriol-16-glucuronide beta-glucuronidase | 16-Glucuronide-estriol + H2O → Estriol c + D-glucuronate + H+ | cytosol | - | 868133.3.1817_56.peg | -
Estrone-3-glucuronide beta-glucuronidase | estrone 3-glucosiduronic acid + H2O → Estrone cytosol + D-glucuronate + H+ | cytosol | - | 868133.3.1817_56.peg | -
Ezetimibe Glucuronide beta-glucuronidase | Ezetimibe Glucuronide + H2O → Ezetimibe + D-glucuronate | cytosol | - | 868133.3.1817_56.peg | -
Cytosine Deaminase (5-Fluorocytosine) | 5-Fluorocytosine + H2O + H+ → 5-Fluorouracil + Ammonium | cytosol | - | 868133.3.454.peg | -
Cytosine Deaminase (5-Fluorocytosine), periplasmatic | 5-Fluorocytosine + H2O + H+ → 5-Fluorouracil + Ammonium | periplasm | - | - | -
fluvstatin-glucuronide beta-glucuronidase | fluvstatin-glucuronide + H2O → fluvastatin + D-glucuronate | cytosol | - | 868133.3.1817_56.peg | -
des-isopropyl-dihydro-fluvastatin-tetranor-glucuronide beta-glucuronidase | des-isopropyl-dihydro-fluvastatin-tetranor-glucuronide + H2O → des-isopropyl-dihydro-fluvastatin-tetranor + D-glucuronate | cytosol | - | 868133.3.1817_56.peg | -
Galantamine Glucuronide beta-glucuronidase | Galantamine Glucuronide + H2O → D-glucuronate + Galantamine | cytosol | - | 868133.3.1817_56.peg | -
Gemfibrozil 1-O-Beta-Glucuronide beta-glucuronidase | Gemfibrozil 1-O-Beta-Glucuronide + H2O → D-glucuronate + Gemfibrozil + H+ | cytosol | - | 868133.3.1817_56.peg | -
M3 Glucuronide beta-glucuronidase | M3 Glucuronide + H2O → D-glucuronate + Gemfibrozil M3 (Benzoic Acid Metabolite) + H+ | cytosol | - | 868133.3.1817_56.peg | -
M2 Glucuronide beta-glucuronidase | M2 Glucuronide + H2O → D-glucuronate + Gemfibrozil M2 (Benzyl Alcohol Metabolite) + H+ | cytosol | - | 868133.3.1817_56.peg | -
M1 Glucuronide beta-glucuronidase | M1 Glucuronide + H2O → D-glucuronate + Gemfibrozil M1 (4-Ring Hydroxylated Metabolite) + H+ | cytosol | - | 868133.3.1817_56.peg | -
glucuronide-thiomethyl-acetaminophen conjugate beta-glucuronidase | glucuronide-thiomethyl-acetaminophen conjugate + H2O → D-glucuronate + thiomethyl-conjugate-acetaminophen | cytosol | - | 868133.3.1817_56.peg | -
H+/K+ Gastric/Non-Gastric P-ATPase And ABC ATPase, periplasmatic | ATP [cytosol] + H2O [cytosol] + potassium [periplasm] → ADP [cytosol] + H+ [periplasm] + potassium [cytosol] + phosphate [cytosol] | several | 3.6.3.10, 3.6.3.12 | - | -
Hesperetin 3 7-Diglucuronide beta-glucuronidase | H2O + Hesperetin 3,7-Diglucuronide → D-glucuronate + Hesperetin 7-O-Glucuronide (Aglycone Of Hesperidin) | cytosol | - | 868133.3.1817_56.peg | -
Hesperetin 7-O-Glucuronide (Aglycone Of Hesperidin) beta-glucuronidase | H2O + Hesperetin 7-O-Glucuronide (Aglycone Of Hesperidin) → D-glucuronate + Hesperetin | cytosol | - | 868133.3.1817_56.peg | -
Hesperetin 3 7-Diglucuronide beta-glucuronidase | H2O + Hesperetin 3,7-Diglucuronide → D-glucuronate + Hesperetin 3-O-Glucuronide (Aglycone Of Hesperidin) | cytosol | - | 868133.3.1817_56.peg | -
Hesperetin 3-O-Glucuronide (Aglycone Of Hesperidin) beta-glucuronidase | H2O + Hesperetin 3-O-Glucuronide (Aglycone Of Hesperidin) → D-glucuronate + Hesperetin | cytosol | - | 868133.3.1817_56.peg | -
Hesperetin 3-O-Glucuronide 7-Sulfate beta-glucuronidase | H2O + Hesperetin 3-O-Glucuronide 7-Sulfate → D-glucuronate + H+ + Hesperetin 7-O-Sulfate | cytosol | - | 868133.3.1817_56.peg | -
Hesperetin 7-O-Glucuronide 3-Sulfate beta-glucuronidase | H2O + Hesperetin 7-O-Glucuronide 3-Sulfate → D-glucuronate + H+ + Hesperetin 3-O-Sulfate | cytosol | - | 868133.3.1817_56.peg | -
ibuprofen acyl glucuronide beta-glucuronidase | H2O + ibuprofen acyl glucuronide → D-glucuronate + H+ + ibuprofen-S | cytosol | - | 868133.3.1817_56.peg | -
Indomethacin Glucuronide beta-glucuronidase | H2O + Indomethacin Glucuronide → D-glucuronate + H+ + Indomethacin | cytosol | - | 868133.3.1817_56.peg | -
Indanyl Glucuronide M1 beta-glucuronidase | H2O + Indanyl Glucuronide M1 → D-glucuronate + H+ + Indinavir | cytosol | - | 868133.3.1817_56.peg | -
5-aminosalicylic acid acetylation | Acetyl-CoA + Isoniazid ⇌ N-Acetylisoniazid + CoA | cytosol | - | 868133.3.1683_48.peg | -
Isosorbide 5-Mononitrate 2-Beta-D-Glucuronide beta-glucuronidase | H2O + Isosorbide 5-Mononitrate 2-Beta-D-Glucuronide → D-glucuronate + Isosorbide 5-Mononitrate | cytosol | - | 868133.3.1817_56.peg | -
Ketoprofen Glucuronide beta-glucuronidase | H2O + Ketoprofen Glucuronide → D-glucuronate + H+ + Ketoprofen (2-(3-Benzoylphenyl)Propionic Acid) | cytosol | - | 868133.3.1817_56.peg | -
Losartan-N1-glucuronide beta-glucuronidase | H2O + Losartan-N1-glucuronide → D-glucuronate + H+ + Losartan | cytosol | - | 868133.3.1817_56.peg | -
Losartan-M4 (glucuronide derivative) beta-glucuronidase | H2O + Losartan-M4 (glucuronide derivative) → D-glucuronate + H+ + Losartan-E3174/ losartan-M6 | cytosol | - | 868133.3.1817_56.peg | -
Losartan-N2-glucuronide / Losartan-M7 beta-glucuronidase | H2O + Losartan-N2-glucuronide / Losartan-M7 → D-glucuronate + H+ + Losartan | cytosol | - | 868133.3.1817_56.peg | -
Midazolam-glucuronide beta-glucuronidase | H2O + Midazolam-Glucuronide → D-glucuronate + H+ + Midazolam | cytosol | - | 868133.3.1817_56.peg | -
Midazolam Glucuronide beta-glucuronidase | H2O + Midazolam Glucuronide → D-glucuronate + Midazolam | cytosol | - | 868133.3.1817_56.peg | -
Misonidazole Glucuronide beta-glucuronidase | H2O + Misonidazole Glucuronide → D-glucuronate + Misonidazole | cytosol | - | 868133.3.1817_56.peg | -
Morphine 3-Glucuronide beta-glucuronidase | H2O + Morphine 3-Glucuronide → D-glucuronate + H+ + Morphine | cytosol | - | 868133.3.1817_56.peg | -
Morphine 6-Glucuronide beta-glucuronidase | H2O + Morphine 6-Glucuronide → D-glucuronate + H+ + Morphine | cytosol | - | 868133.3.1817_56.peg | -
Metronidazole Beta-D-Glucuronide beta-glucuronidase | H2O + Metronidazole Beta-D-Glucuronide → D-glucuronate + Metronidazole | cytosol | - | 868133.3.1817_56.peg | -
Nisoldipine (M5) Glucuronide beta-glucuronidase | H2O + Nisoldipine (M5) Glucuronide → D-glucuronate + H+ + Nisoldipine (M5) | cytosol | - | 868133.3.1817_56.peg | -
Norverapamil Glucuronide beta-glucuronidase | H2O + H+ + Norverapamil Glucuronide → D-glucuronate + Norverapamil | cytosol | - | 868133.3.1817_56.peg | -
beta-glucuronidase reaction product export Norverapamil, periplasmatic | Norverapamil [cytosol] → Norverapamil [periplasm] | several | - | - | -
N-Hydroxylated Phenacetin Glucuronide beta-glucuronidase | N-Hydroxylated Phenacetin Glucuronide + H2O → N-Hydroxylated Phenacetin + D-glucuronate | cytosol | - | 868133.3.1817_56.peg | -
O-Desmethylepigalantamine Glucuronide beta-glucuronidase | H2O + O-Desmethylepigalantamine Glucuronide → D-glucuronate + O-Desmethylepigalantamine | cytosol | - | 868133.3.1817_56.peg | -
O-Desmethylgalantamine Glucuronide beta-glucuronidase | H2O + O-Desmethylgalantamine Glucuronide → D-glucuronate + O-Desmethylgalantamine | cytosol | - | 868133.3.1817_56.peg | -
Etravarine Monohydroxylated Glucuronide (M7) beta-glucuronidase | H2O + Etravarine Monohydroxylated Glucuronide (M7) → D-glucuronate + H+ + Etravarine Monohydroxylated (M1, M2, M3) | cytosol | - | 868133.3.1817_56.peg | -
Phenobarbital O-Glucuronide beta-glucuronidase | H2O + Phenobarbital O-Glucuronide → D-glucuronate + P-Hydroxyphenobarbital | cytosol | - | 868133.3.1817_56.peg | -
3-(3-Hydroxyphenyl)Propionate Glucuronide beta-glucuronidase | H2O + 3-(3-Hydroxyphenyl)Propionate Glucuronide → D-glucuronate + p-hydroxyphenylpropionic acid | cytosol | - | 868133.3.1817_56.peg | -
Phenacetin Glucuronide beta-glucuronidase | H2O + Phenacetin Glucuronide → N-Hydroxylated Phenacetin + D-glucuronate | cytosol | - | 868133.3.1817_56.peg | -
Probenecid Acyl Beta-D-Glucuronide beta-glucuronidase | H2O + Probenecid Acyl Beta-D-Glucuronide → D-glucuronate + H+ + Probenecid | cytosol | - | 868133.3.1817_56.peg | -
Prontosil Glucuronide beta-glucuronidase | H2O + Prontosil Glucuronide → D-glucuronate + Prontosil | cytosol | - | 868133.3.1817_56.peg | -
Propranolol Glucuronide beta-glucuronidase | H2O + Propranolol Glucuronide → D-glucuronate + Propranolol | cytosol | - | 868133.3.1817_56.peg | -
Paroxetine Mii Glucuronide beta-glucuronidase | H2O + Paroxetine Mii Glucuronide → D-glucuronate + H+ + Paroxetine Mii | cytosol | - | 868133.3.1817_56.peg | -
Paroxetine Mi Glucuronide beta-glucuronidase | H2O + Paroxetine Mi Glucuronide → D-glucuronate + H+ + Paroxetine Mi | cytosol | - | 868133.3.1817_56.peg | -
pitavastatin-glucuronide beta-glucuronidase | 2 H2O + pitavastatin-glucuronide → 2 D-glucuronate + 2 H+ + pitavastatin | cytosol | - | 868133.3.1817_56.peg | -
pravastatin glucuronide beta-glucuronidase | H2O + pravastatin glucuronide → D-glucuronate + pravastatin | cytosol | - | 868133.3.1817_56.peg | -
Lactam N-Glucuronide Of R406 beta-glucuronidase | H2O + Lactam N-Glucuronide Of R406 → D-glucuronate + H+ + R406 | cytosol | - | 868133.3.1817_56.peg | -
Glucuronide R529 beta-glucuronidase | H2O + Glucuronide R529 → D-glucuronate + H+ + R529 | cytosol | - | 868133.3.1817_56.peg | -
Regorafenib-glucuronide beta-glucuronidase | H2O + regorafenib-N-ß-glucuronide → D-glucuronate + H+ + Regorafenib | cytosol | - | 868133.3.1817_56.peg | -
Repaglinide Acyl-Beta-D-Glucuronide beta-glucuronidase | H2O + Repaglinide Acyl-Beta-D-Glucuronide → D-glucuronate + H+ + Repaglinide | cytosol | - | 868133.3.1817_56.peg | -
SKF 104557 Carbamyl Glucuronide beta-glucuronidase | H2O + SKF 104557 Carbamyl Glucuronide → CO2 + D-glucuronate + H+ + SKF 104557 (N-Despropyl Ropinirole) | cytosol | - | 868133.3.1817_56.peg | -
SKF 96990 Glucuronide beta-glucuronidase | H2O + SKF 96990 Glucuronide → D-glucuronate + SKF 96990 | cytosol | - | 868133.3.1817_56.peg | -
SKF 89124 Glucuronide beta-glucuronidase | H2O + SKF 89124 Glucuronide → D-glucuronate + Hydroxy Ropinirole | cytosol | - | 868133.3.1817_56.peg | -
rosuvastatin-glucuronide beta-glucuronidase | 2 H2O + rosuvastatin-glucuronide → 2 D-glucuronate + 2 H+ + rosuvastatin | cytosol | - | 868133.3.1817_56.peg | -
R-6-Hydroxywarfarin Glucuronate beta-glucuronidase | R-6-Hydroxywarfarin Glucuronate + H2O → R-6-Hydroxywarfarin + D-glucuronate + 2 H+ | cytosol | - | 868133.3.1817_56.peg | -
R-7-Hydroxy Warfarin Glucuronate beta-glucuronidase | R-7-Hydroxy Warfarin Glucuronate + H2O → R-7-Hydroxywarfarin + D-glucuronate + 2 H+ | cytosol | - | 868133.3.1817_56.peg | -
R-8-Hydroxywarfarin Glucuronate beta-glucuronidase | R-8-Hydroxywarfarin Glucuronate + H2O → R-8-Hydroxywarfarin + D-glucuronate + 2 H+ | cytosol | - | 868133.3.1817_56.peg | -
SCH 488128 beta-glucuronidase | H2O + SCH 488128 → Ezetimibe + D-glucuronate | cytosol | - | 868133.3.1817_56.peg | -
SCH 57871 Glucuronide beta-glucuronidase | H2O + SCH 57871 Glucuronide → D-glucuronate + SCH 57871 | cytosol | - | 868133.3.1817_56.peg | -
Selenate reductase (2-demethylmenaquinone), periplasmatic | 2-Demethylmenaquinol 8 [cytosol] + selenate [periplasm] → 2-Demethylmenaquinone 8 [cytosol] + H2O [periplasm] + selenite [periplasm] | several | - | - | -
Selenate reductase (Menaquinol), periplasmatic | Menaquinol 8 [cytosol] + selenate [periplasm] → H2O [periplasm] + Menaquinone 8 [cytosol] + selenite [periplasm] | several | - | - | -
Nw 1689 Acyl Glucuronide beta-glucuronidase | H2O + Nw 1689 Acyl Glucuronide → D-glucuronate + H+ + Nw 1689 (N-Dealkylated Safinamide) | cytosol | - | 868133.3.1817_56.peg | -
Sulfathiazole Glucuronide beta-glucuronidase | H2O + Sulfathiazole Glucuronide → D-glucuronate + Sulfathiazole | cytosol | - | 868133.3.1817_56.peg | -
simvastatin-acyl-glucuronide beta-glucuronidase | H2O + simvastatin-acyl-glucuronide → D-glucuronate + H+ + simvastatin dihydroxy acid form | cytosol | - | 868133.3.1817_56.peg | -
2-Sulfamoylacetylphenol Glucuronide beta-glucuronidase | H2O + 2-Sulfamoylacetylphenol Glucuronide → D-glucuronate + H+ + 2-Sulfamoylacetylphenol | cytosol | - | 868133.3.1817_56.peg | -
SN38 glucuronide beta-glucuronidase | H2O + SN38 glucuronide → D-glucuronate + H+ + SN-38 | cytosol | - | 868133.3.1817_56.peg | -
Sulfinpyrazone Glucuronide beta-glucuronidase | H2O + Sulfinpyrazone Glucuronide → D-glucuronate + Sulfinpyrazone | cytosol | - | 868133.3.1817_56.peg | -
Sulfinpyrazone Sulfone Glucuronide beta-glucuronidase | H2O + Sulfinpyrazone Sulfone Glucuronide → D-glucuronate + Sulfinpyrazone Sulfone | cytosol | - | 868133.3.1817_56.peg | -
Sitagliptin M3 (Ether Glucuronide Conjugate Of A Hydroxylated Derivative) beta-glucuronidase | H2O + Sitagliptin M3 (Ether Glucuronide Conjugate Of A Hydroxylated Derivative) → D-glucuronate + Sitagliptin | cytosol | - | 868133.3.1817_56.peg | -
Sitagliptin M4 (N-Carbomyl Glucuronide Conjugate) beta-glucuronidase | H2O + H+ + Sitagliptin M4 (N-Carbomyl Glucuronide Conjugate) → CO2 + D-glucuronate + Sitagliptin | cytosol | - | 868133.3.1817_56.peg | -
S-4-Hydroxywarfarin Glucuronate beta-glucuronidase | S-4-Hydroxywarfarin Glucuronate + H2O → S-4-Hydroxywarfarin + D-glucuronate + 2 H+ | cytosol | - | 868133.3.1817_56.peg | -
S-6-Hydroxywarfarin Glucuronate beta-glucuronidase | S-6-Hydroxywarfarin Glucuronate + H2O → S-6-Hydroxywarfarin + D-glucuronate + 2 H+ | cytosol | - | 868133.3.1817_56.peg | -
N-(2-Methyl-3-Chlorophenyl)-Anthranilic Acid beta-glucuronidase | H2O + N-(2-Methyl-3-Chlorophenyl)-Anthranilic Acid → D-glucuronate + H+ + Tolfenamic Acid | cytosol | - | 868133.3.1817_56.peg | -
Troglitazone Glucuronide beta-glucuronidase | H2O + Troglitazone Glucuronide → D-glucuronate + Troglitazone | cytosol | - | 868133.3.1817_56.peg | -
NAD(P) transhydrogenase, periplasmatic | 2 H+ [periplasm] + NADH [cytosol] + NADP+ [cytosol] → 2 H+ [cytosol] + NAD+ [cytosol] + NADPH [cytosol] | several | 1.6.1.1 | - | -
N-(2-Hydroxymethyl-3-Chlorophenyl)-Anthranilic Acid beta-glucuronidase | H2O + N-(2-Hydroxymethyl-3-Chlorophenyl)-Anthranilic Acid → D-glucuronate + H+ + Tolfenamic Acid 2 | cytosol | - | 868133.3.1817_56.peg | -
N-(2-Hydroxymethyl-3-Chloro-4-Hydroxyphenyl)-Anthranilic Acid beta-glucuronidase | H2O + N-(2-Hydroxymethyl-3-Chloro-4-Hydroxyphenyl)-Anthranilic Acid → D-glucuronate + H+ + Tolfenamic Acid 2A | cytosol | - | 868133.3.1817_56.peg | -
N-(2-Formyl-3-Chlorophenyl) Anthranilic Acid beta-glucuronidase | H2O + N-(2-Formyl-3-Chlorophenyl) Anthranilic Acid → D-glucuronate + H+ + Tolfenamic Acid 3 | cytosol | - | 868133.3.1817_56.peg | -
Tolfenamic Acid M4A beta-glucuronidase | H2O + Tolfenamic Acid M4A → D-glucuronate + H+ + Tolfenamic Acid 1A | cytosol | - | 868133.3.1817_56.peg | -
N-(2-Methyl-3- Chloro-4-Hydroxyphenyl)-Anthranilic Acid beta-glucuronidase | H2O + N-(2-Methyl-3- Chloro-4-Hydroxyphenyl)-Anthranilic Acid → D-glucuronate + H+ + Tolfenamic Acid 1A | cytosol | - | 868133.3.1817_56.peg | -
Tolfenamic Acid M5A beta-glucuronidase | H2O + Tolfenamic Acid M5A → D-glucuronate + Tolfenamic Acid 1B | cytosol | - | 868133.3.1817_56.peg | -
Tolfenamic Acid M5B beta-glucuronidase | H2O + Tolfenamic Acid M5B → D-glucuronate + N-(2-Methyl-3-Chloro-5-Hydroxyphenyl)-Anthranilic Acid | cytosol | - | 868133.3.1817_56.peg | -
N-(2-Methyl-3-Chloro-5-Hydroxyphenyl)-Anthranilic Acid beta-glucuronidase | H2O + N-(2-Methyl-3-Chloro-5-Hydroxyphenyl)-Anthranilic Acid → D-glucuronate + H+ + Tolfenamic Acid 1B | cytosol | - | 868133.3.1817_56.peg | -
N-(2-Carboxy-3-Chlorophenyl)-Anthranilic Acid beta-glucuronidase | H2O + N-(2-Carboxy-3-Chlorophenyl)-Anthranilic Acid → D-glucuronate + H+ + Tolfenamic Acid 4 | cytosol | - | 868133.3.1817_56.peg | -
N-(2-Methyl-3-Chloro-4-Metoxyphenyl)-Anthranilic Acid beta-glucuronidase | H2O + N-(2-Methyl-3-Chloro-4-Metoxyphenyl)-Anthranilic Acid → D-glucuronate + H+ + Tolfenamic Acid 1X | cytosol | - | 868133.3.1817_56.peg | -
Telmisartan Glucuronide beta-glucuronidase | H2O + Telmisartan Glucuronide → D-glucuronate + H+ + Telmisartan | cytosol | - | 868133.3.1817_56.peg | -
Tolcapone N-Acetyl Amino Glucuronide beta-glucuronidase | H2O + Tolcapone N-Acetyl Amino Glucuronide → D-glucuronate + Tolcapone N-Acetyl Amino Metabolite | cytosol | - | 868133.3.1817_56.peg | -
Tolcapone Amine Glucuronide beta-glucuronidase | H2O + Tolcapone Amine Glucuronide → D-glucuronate + Tolcapone Amine Derivative | cytosol | - | 868133.3.1817_56.peg | -
Tolcapone 3-Beta-D-Glucuronide beta-glucuronidase | H2O + Tolcapone 3-Beta-D-Glucuronide → D-glucuronate + Tolcapone | cytosol | - | 868133.3.1817_56.peg | -
Tempol 1-O-Glucuronide And 4-O-Glucoside beta-glucuronidase | H2O + Tempol 1-O-Glucuronide And 4-O-Glucoside → D-glucuronate + H+ + Tempol 4-O-Glucoside | cytosol | - | 868133.3.1817_56.peg | -
Tempol 4-O-Glucuronide beta-glucuronidase | H2O + Tempol 4-O-Glucuronide → D-glucuronate + H+ + Tempol Hydroxylamine | cytosol | - | 868133.3.1817_56.peg | -
thiomethyl-sulphoxide-acetaminophen-glucuronide beta-glucuronidase | H2O + thiomethyl-sulphoxide-acetaminophen-glucuronide → D-glucuronate + thiomethyl-sulphoxide-conjugate-acetaminophen | cytosol | - | 868133.3.1817_56.peg | -
Eltrombopag M3 (Glucuronide Conjugate) beta-glucuronidase | 2 S-Adenosyl-L-homocysteine + Eltrombopag M3 (Glucuronide Conjugate) + 4 H+ + 2 NADH → 2 S-Adenosyl-L-methionine + D-glucuronate + 2 NAD+ + Sb-611855 (Intermediate Of M3) | cytosol | - | 868133.3.1817_56.peg | -
glucuronide-conjugate of 3-methoxy-acetaminophen beta-glucuronidase | S-Adenosyl-L-methionine + glucuronide-conjugate of 3-methoxy-acetaminophen + H2O → 3-methoxy-acetaminophen + S-Adenosyl-L-homocysteine + D-glucuronate + H+ | cytosol | - | 868133.3.1817_56.peg | -

Genes: 868133.3.1817_56.peg, 868133.3.2536_36.peg, 868133.3.1683_48.peg, 868133.3.454.peg